Histidine metabolism in Vibrio parahaemolyticus RIMD 2210633
Subsystem of KBase model GCF_000196095.1, a genome-scale metabolic model of Vibrio parahaemolyticus RIMD 2210633. It holds 15 reactions and 14 genes.
The model file names no subsystems; reactions are grouped by the subsystem or pathway that their identifiers have in BiGG, VMH, KEGG or MetaCyc, so a group may be only a fragment of its pathway.

1. 5-Amino-2-oxopentanoate:2-oxoglutarate aminotransferase (rxn02320_c0), EC 2.6.1.9
   2-Oxoglutarate + L-histidinol-phosphate <-> L-Glutamate + imidazole acetol-phosphate  (cytosol)
   Genes: hisC
   KEGG R03243

2. N-Formimino-L-glutamate formiminohydrolase (rxn01639_c0), EC 3.5.3.8
   L-Glutamate + Formamide -> H2O + N-Formimino-L-glutamate  (cytosol)
   Genes: hutG
   KEGG R02285

3. 1-(5-phospho-D-ribosyl)-ATP:diphosphate phospho-alpha-D-ribosyl-transferase (rxn00789_c0), EC 2.4.2.17
   ATP + PRPP -> PPi + H+ + Phosphoribosyl-ATP  (cytosol)
   Genes: hisG
   KEGG R01071

4. Phosphoribosyl-ATP pyrophosphohydrolase (rxn02834_c0), EC 3.6.1.31
   H2O + Phosphoribosyl-ATP -> PPi + 2 H+ + Phosphoribosyl-AMP  (cytosol)
   Genes: hisIE
   KEGG R04035

5. 1-(5-phospho-D-ribosyl)-AMP 1,6-hydrolase (rxn02835_c0), EC 3.5.4.19
   H2O + Phosphoribosyl-AMP <-> phosphoribosylformiminoaicar-phosphate  (cytosol)
   Genes: hisIE
   KEGG R04037

6. N-(5'-Phospho-D-ribosylformimino)-5-amino-1- (5''-phospho-D-ribosyl)-4-imidazolecarboxamide ketol-isomerase (rxn03175_c0), EC 5.3.1.16
   H+ + phosphoribosylformiminoaicar-phosphate <-> phosphoribulosylformimino-AICAR-phosphate  (cytosol)
   Genes: hisA
   KEGG R04640

7. Imidazole-glycerol-3-phosphate synthase (rxn03135_c0), EC 2.4.2.-, 4.1.3.-, 4.3.2.10
   L-Glutamine + phosphoribulosylformimino-AICAR-phosphate -> L-Glutamate + 2 H+ + D-erythro-imidazol-glycerol-phosphate + AICAR  (cytosol)
   Genes: hisF and hisH
   KEGG R04558

8. D-erythro-1-(Imidazol-4-yl)glycerol 3-phosphate hydro-lyase (rxn02473_c0), EC 4.2.1.19
   D-erythro-imidazol-glycerol-phosphate -> H2O + imidazole acetol-phosphate  (cytosol)
   Genes: hisB
   KEGG R03457

9. L-Histidinol-phosphate phosphohydrolase (rxn02160_c0), EC 3.1.3.15
   H2O + L-histidinol-phosphate -> Phosphate + L-Histidinol  (cytosol)
   Genes: hisB
   KEGG R03013

10. L-Histidinol:NAD+ oxidoreductase (rxn02159_c0), EC 1.1.1.23
   NAD + L-Histidinol <-> NADH + H+ + L-Histidinal  (cytosol)
   Genes: hisD
   KEGG R03012

11. L-Histidinal:NAD+ oxidoreductase (rxn00863_c0), EC 1.1.1.23
   H2O + NAD + L-Histidinal -> NADH + 2 H+ + L-Histidine  (cytosol)
   Genes: hisD
   KEGG R01163

12. L-histidine ammonia-lyase (urocanate-forming) (rxn00867_c0), EC 4.3.1.3
   L-Histidine -> NH3 + Urocanate  (cytosol)
   Genes: hutH
   KEGG R01168

13. 4,5-Dihydro-4-oxo-5-imidazolepropanoate hydro-lyase (rxn02085_c0), EC 4.2.1.49
   H+ + 4-Imidazolone-5-propanoate <-> H2O + Urocanate  (cytosol)
   Genes: hutU
   KEGG R02914

14. 4-imidazolone-5-propanoate amidohydrolase (rxn01642_c0), EC 3.5.2.7
   H2O + H+ + 4-Imidazolone-5-propanoate -> N-Formimino-L-glutamate  (cytosol)
   Genes: hutI
   KEGG R02288

15. Imidazole acetaldehyde:NAD+ oxidoreductase (rxn02853_c0), EC 1.2.1.3
   H2O + NAD + Imidazole acetaldehyde -> NADH + 2 H+ + 4-Imidazoleacetate  (cytosol)
   Genes: VP_RS18825 and exaC
   KEGG R04065